# Sphingolipid metabolism - Alteromonas stellipolaris LMG 21856
KEGG pathway asp00600
Organism: Alteromonas stellipolaris LMG 21856 (Prokaryotes > Bacteria > other Gammaproteobacteria > Alteromonas)
Derived from the reference map by orthology, which does not show that the pathway is active here.
Class: Metabolism > Lipid metabolism

[Reactions]
- Digalactosylceramide => Galactosylceramide. Digalactosylceramide + H2O <=> Galactosylceramide + D-Galactose (R04019, EC 3.2.1.22). Catalysed by alpha-galactosidase: AOR13_3255.
- Lactosylceramide => Glucosylceramide. Lactosylceramide + H2O <=> Glucosylceramide + D-Galactose (R03355, EC 3.2.1.23). Catalysed by beta-galactosidase: AOR13_3218.
- alpha-D-Galactosyl-(1->4)-beta-D-galactosyl-(1->4)-beta-D-glucosyl-(1<->1)-ceramide => Lactosylceramide. alpha-D-Galactosyl-(1->4)-beta-D-galactosyl-(1->4)-beta-D-glucosyl-(1<->1)-ceramide + H2O <=> D-Galactose + Lactosylceramide (R03618, EC 3.2.1.22). Catalysed by alpha-galactosidase: AOR13_3255.
